One subsystem of Path2Models BMID000000140357, a genome-scale metabolic model of Selenomonas ruminantium subsp. lactilytica (strain NBRC 103574 / TAM6421): 5 reactions and 4 genes.
The model assigns no subsystems; reactions are grouped by the KEGG pathway of their KEGG reaction, so a group may be only a fragment of its pathway. Arrows are two-way because the pipeline did not curate directions.

- H(+) + 5'-S-methyl-5'-thioadenosine + spermine(4+) <-> spermidine(3+) + S-adenosylmethioninaminium in the intracellular. S-adenosylmethioninamine:spermidine 3-aminopropyltransferase (EC 2.5.1.16, 2.5.1.22), encoded by SELR_22920. KEGG R02869.
- 3-oxopropanoate + L-glutamate <-> beta-alanine zwitterion + 2-oxoglutarate in the intracellular. beta-alanine:2-oxoglutarate aminotransferase (EC 2.6.1.19, 2.6.1.55), encoded by SELR_08980. KEGG R00908.
- H(+) + diphosphate(3-) + AMP + (R)-pantothenate <-> beta-alanine zwitterion + ATP + (R)-pantoate in the intracellular. (R)-Pantoate:beta-alanine ligase (AMP-forming) (EC 6.3.2.1), encoded by SELR_02000. KEGG R02473.
- H(+) + L-aspartate(1-) <-> CO(2) + beta-alanine zwitterion in the intracellular. L-aspartate 1-carboxy-lyase (beta-alanine-forming) (EC 4.1.1.11, 4.1.1.15), encoded by SELR_01990. KEGG R00489.
- 3-oxopropanoate + L-alanine zwitterion <-> beta-alanine zwitterion + pyruvate in the intracellular. L-Alanine:3-oxopropanoate aminotransferase (EC 2.6.1.18), encoded by SELR_08980. KEGG R00907.

Genes: SELR_22920, SELR_08980, SELR_02000, SELR_01990

Subsystem: beta-Alanine metabolism